alpha-Linolenic acid metabolism in an organism or community that the file does not name
Subsystem of salu_target_model_sco (kaist-sbml/gem), a genome-scale metabolic model of an organism or community that the file does not name. It holds 4 reactions and 11 genes.

reaction | equation | compartment | EC | gene rule | PMID
R07888: rxn07678 | FADH2 + OPC8-trans-2-enoyl-CoA <-> FAD + OPC8-CoA | cytoplasm | - | DC74_617 | -
R07859: rxn07649 | phosphatidylcholine + H2O <-> LPC + alpha-linolenate | cytoplasm | - | DC74_2201 or DC74_3525 or DC74_6787 or DC74_8084 or DC74_2883 or DC74_4765 or DC74_1711 or DC74_7207 or DC74_3321 or DC74_6948 | -
R07892: rxn07682 | OPC6-trans-2-enoyl-CoA + FADH2 <-> FAD + OPC6-CoA | cytoplasm | - | DC74_617 | -
R07896: rxn07686 | OPC4-trans-2-enoyl-CoA + FADH2 <-> OPC4-CoA + FAD | cytoplasm | - | DC74_617 | -